Model Exported from COBRA Toolbox (emilpaulitz/PCM): MetaCyc:assimilatory sulfate reduction IV
Organism: an organism or community that the file does not name
3 reactions and 7 genes.

- Adenosine 5-triphosphate + Sulfate + H+, proton -> Diphosphate, Pyrophosphate + Adenosine 5-phosphosulfate in the chloroplast. ATP sulfurylase (EC 2.7.7.4), encoded by ATws_4_3G31900 or ATws_4_4G20310 or ATws_4_5G42660. Rhea 18133, 18134; KEGG R00529; MetaNetX MNXR188820.
- Adenosine 5-triphosphate + 3 H+, proton + Adenosine 5-phosphosulfate -> Adenosine 5-diphosphate + 3'-Phosphoadenylyl sulfate in the chloroplast. ATP:adenylylsulfate 3'-phosphotransferase (EC 2.7.1.25), encoded by At2g14750 or At4g39940 or At5g67520. Rhea 24152, 24153; KEGG R00509; MetaNetX MNXR190488. Imported from aragem model, gpr from Uniprot
- 7 H+, proton + Sulfite + 6 Reduced ferredoxin -> 3 H2O, water + 6 Oxidized ferredoxin + Hydrosulfide in the chloroplast. SO3 reductase (EC 1.8.7.1), encoded by ATws_4_5G13410. KEGG R00859; MetaNetX MNXR104653.